# Nucleotide metabolism - Neopusillimonas aromaticivorans
KEGG pathway narm01232
Organism: Neopusillimonas aromaticivorans (Prokaryotes > Bacteria > Betaproteobacteria > Neopusillimonas)
The steps and any description are KEGG's general ones. This genome's genes are matched to them by orthology.
Only part of this genome's gene assignments is listed here.
Class: Pathway map

Deoxyribonucleotide biosynthesis, ADP/GDP/CDP/UDP => dATP/dGTP/dCTP/dUTP (module M00053, partly present)
1) ADP => dADP. Reaction R02017.
2) dADP <=> dATP. ATP + dADP <=> ADP + dATP (R01137, EC 2.7.4.6). Catalysed by nucleoside-diphosphate kinase: ndk (N7E01_00860).
3) New starting compound: GDP => dGDP. Reaction R02019.
4) dGDP <=> dGTP. ATP + dGDP <=> ADP + dGTP (R01857, EC 2.7.4.6). Catalysed by nucleoside-diphosphate kinase: ndk.
5) New starting compound: CDP => dCDP. Reaction R02024.
6) dCDP <=> dCTP. ATP + dCDP <=> ADP + dCTP (R02326, EC 2.7.4.6). Catalysed by nucleoside-diphosphate kinase: ndk.
7) New starting compound: UDP <=> dUDP. Reaction R02018.
8) dUDP <=> dUTP. ATP + dUDP <=> ADP + dUTP (R02331, EC 2.7.4.6). Catalysed by nucleoside-diphosphate kinase: ndk.

Pyrimidine ribonucleotide biosynthesis, UMP => UDP/UTP,CDP/CTP (module M00052, partly present)
1) UMP <=> UDP. ATP + UMP <=> ADP + UDP (R00158, EC 2.7.4.22). Catalysed by uridylate kinase: pyrH (N7E01_17690).
2) UDP <=> UTP. ATP + UDP <=> ADP + UTP (R00156, EC 2.7.4.6). Catalysed by nucleoside-diphosphate kinase: ndk.
3) UTP => CTP. Reaction R00571 or R00573.
4) CTP <=> CDP. ATP + CDP <=> ADP + CTP (R00570, EC 2.7.4.6). Catalysed by nucleoside-diphosphate kinase: ndk.

Guanine ribonucleotide biosynthesis, IMP => GDP,GTP (module M00050, partly present)
1) IMP => Xanthosine 5'-phosphate. Reaction R01130.
2) Xanthosine 5'-phosphate => GMP. Reaction R01230 or R01231.
3) GMP <=> GDP. ATP + GMP <=> ADP + GDP (R00332, EC 2.7.4.8). Catalysed by guanylate kinase: gmk (N7E01_17950).
4) GDP <=> GTP. ATP + GDP <=> ADP + GTP (R00330, EC 2.7.4.6). Catalysed by nucleoside-diphosphate kinase: ndk.

Guanine ribonucleotide degradation, GMP => Urate (module M00959, partly present)
1) GMP => Guanosine. Reaction R01227.
2) Guanosine <=> Guanine. Guanosine + Orthophosphate <=> Guanine + alpha-D-Ribose 1-phosphate (R02147, EC 2.4.2.1). Catalysed by purine-nucleoside/S-methyl-5'-thioadenosine phosphorylase / adenosine deaminase: pgeF (N7E01_01605).
3) Guanine => Xanthine. Guanine + H2O <=> Xanthine + Ammonia (R01676, EC 3.5.4.3). Catalysed by guanine deaminase: guaD (N7E01_08245).
4) Xanthine => Urate. Xanthine + NAD+ + H2O <=> Urate + NADH + H+ (R02103, EC 1.17.1.4). Catalysed by xanthine dehydrogenase large subunit: xdhB (N7E01_00925).

Further reactions
- dTDP <=> dTTP. ATP + dTDP <=> ADP + dTTP (R02093, EC 2.7.4.6). Catalysed by nucleoside-diphosphate kinase: ndk.
- Adenosine => Inosine. Adenosine + H2O <=> Inosine + Ammonia (R01560, EC 3.5.4.4). Catalysed by purine-nucleoside/S-methyl-5'-thioadenosine phosphorylase / adenosine deaminase: pgeF.
- Inosine <=> Hypoxanthine. Inosine + Orthophosphate <=> Hypoxanthine + alpha-D-Ribose 1-phosphate (R01863, EC 2.4.2.1). Catalysed by purine-nucleoside/S-methyl-5'-thioadenosine phosphorylase / adenosine deaminase: pgeF.
- Hypoxanthine => Xanthine. Hypoxanthine + NAD+ + H2O <=> Xanthine + NADH + H+ (R01768, EC 1.17.1.4). Catalysed by xanthine dehydrogenase large subunit: xdhB.
- ADP <=> ATP. ATP + NDP <=> ADP + Nucleoside triphosphate (R00331, EC 2.7.4.6). Catalysed by nucleoside-diphosphate kinase: ndk.
- dGMP <=> dGDP. ATP + dGMP <=> ADP + dGDP (R02090, EC 2.7.4.8). Catalysed by guanylate kinase: gmk.
- Uracil => UMP. UMP + Diphosphate <=> Uracil + 5-Phospho-alpha-D-ribose 1-diphosphate (R00966, EC 2.4.2.9). Catalysed by uracil phosphoribosyltransferase: upp (N7E01_12180).
- CMP <=> CDP. ATP + CMP <=> ADP + CDP (R00512, EC 2.7.4.25). Catalysed by CMP/dCMP kinase: cmk (N7E01_15465).
- dCMP <=> dCDP. ATP + dCMP <=> ADP + dCDP (R01665, EC 2.7.4.25). Catalysed by CMP/dCMP kinase: cmk.
- dCTP => dUTP. dCTP + H2O <=> dUTP + Ammonia (R02325, EC 3.5.4.13). Catalysed by dCTP deaminase: dcd (N7E01_03880).
- Adenosine <=> Adenine. Adenosine + Orthophosphate <=> Adenine + alpha-D-Ribose 1-phosphate (R01561, EC 2.4.2.1). Catalysed by purine-nucleoside/S-methyl-5'-thioadenosine phosphorylase / adenosine deaminase: pgeF.
- XTP => Xanthosine 5'-phosphate. XTP + H2O <=> Xanthosine 5'-phosphate + Diphosphate (R02720, EC 3.6.1.66). Catalysed by XTP/dITP diphosphohydrolase: rdgB (N7E01_17320).
- dIDP <=> dITP. ATP + dIDP <=> ADP + dITP (R03530, EC 2.7.4.6). Catalysed by nucleoside-diphosphate kinase: ndk.
- dITP => 2'-Deoxyinosine 5'-phosphate. dITP + H2O <=> 2'-Deoxyinosine 5'-phosphate + Diphosphate (R03531, EC 3.6.1.66). Catalysed by XTP/dITP diphosphohydrolase: rdgB.
- IDP <=> ITP. ATP + IDP <=> ADP + ITP (R00722, EC 2.7.4.6). Catalysed by nucleoside-diphosphate kinase: ndk.
